Ubiquinone and other terpenoid-quinone biosynthesis in Clostridium sticklandii DSM 519
Subsystem of AGORA 1.03 Clostridium sticklandii DSM 519, a genome-scale metabolic model of Clostridium sticklandii DSM 519. It holds 13 reactions.

1. Chorismate pyruvate lyase (CHRPL), EC 4.1.3.40
   chorismate => 4-hydroxybenzoate + pyruvate  (cytosol)
   Genes: unknown gene

2. Hydroxybenzoate octaprenyltransferase (HBZOPT), EC 2.5.1.39
   4-hydroxybenzoate + all-trans-Octaprenyl diphosphate => 3-Octaprenyl-4-hydroxybenzoate + Diphosphate  (cytosol)
   Genes: unknown gene

3. Octaprenyl-hydroxybenzoate decarboxylase (OPHBDC), EC 4.1.1.98
   3-Octaprenyl-4-hydroxybenzoate + H+ => 2-Octaprenylphenol + CO2  (cytosol)
   Genes: unknown gene

4. 2-Octaprenylphenol hydroxylase (anaerobic) (OPHHX3)
   2-Octaprenylphenol + 2 ATP + 3 H2O + NAD+ => 2-Octaprenyl-6-hydroxyphenol + 2 ADP + 3 H+ + NADH + 2 phosphate  (cytosol)

5. 2-octaprenyl-6-hydroxyphenol methylase (OHPHM), EC 2.1.1.222
   2-Octaprenyl-6-hydroxyphenol + S-Adenosyl-L-methionine => 2-Octaprenyl-6-methoxyphenol + S-Adenosyl-L-homocysteine + H+  (cytosol)
   Genes: unknown gene

6. 2-octaprenyl-6-methoxyphenol hydroxylase (anaerobic) (OMPHHX3)
   2-Octaprenyl-6-methoxyphenol + 2 ATP + 3 H2O + NAD+ => 2-Octaprenyl-6-methoxy-1,4-benzoquinol + 2 ADP + 3 H+ + NADH + 2 phosphate  (cytosol)

7. 2-Octaprenyl-6-methoxy-benzoquinol methylase (OMBZLM), EC 2.1.1.201
   2-Octaprenyl-6-methoxy-1,4-benzoquinol + S-Adenosyl-L-methionine => 2-Octaprenyl-3-methyl-6-methoxy- 1,4-benzoquinol + S-Adenosyl-L-homocysteine + H+  (cytosol)

8. 2-Octaprenyl-3-methyl-6-methoxy-1,4-benzoquinol hydroxylase (anaerobic) (OMMBLHX3)
   2-Octaprenyl-3-methyl-6-methoxy- 1,4-benzoquinol + 2 ATP + 3 H2O + NAD+ => 2-Octaprenyl-3-methyl-5-hydroxy-6-methoxy-1,4-benzoquinol + 2 ADP + 3 H+ + NADH + 2 phosphate  (cytosol)

9. 3-Dimethylubiquinonol 3-methyltransferase (DMQMT), EC 2.1.1.64
   2-Octaprenyl-3-methyl-5-hydroxy-6-methoxy-1,4-benzoquinol + S-Adenosyl-L-methionine => S-Adenosyl-L-homocysteine + H+ + Ubiquinol-8  (cytosol)

10. S-adenosylmethione:2-demthylmenaquinone methyltransferase (menaquinone 7), reversed (AMMQT7rev)
   S-Adenosyl-L-homocysteine + H+ + Menaquinone 7 => 2-Demethylmenaquinone 7 + S-Adenosyl-L-methionine  (cytosol)
   Genes: unknown gene

11. 1,4-dihydroxy-2-naphthoate polyprenyltransferase (DHNAOT7)
   2-Demethylmenaquinone 7 + CO2 + NADH + Diphosphate => 1,4-Dihydroxy-2-naphthoate + all-trans-Heptaprenyl diphosphate + NAD+  (cytosol)
   Genes: unknown gene

12. 1,4-dihydroxy-2-naphthoate octaprenyltransferase (DHNAOT4), EC 2.5.1.74
   1,4-Dihydroxy-2-naphthoate + H+ + all-trans-Octaprenyl diphosphate => 2-Demethylmenaquinol 8 + CO2 + Diphosphate  (cytosol)
   Genes: unknown gene

13. S-adenosylmethione:2-demthylmenaquinone methyltransferase (menaquinone 8) (AMMQT8r)
   2-Demethylmenaquinone 8 + S-Adenosyl-L-methionine <=> S-Adenosyl-L-homocysteine + H+ + Menaquinone 8  (cytosol)
   Genes: unknown gene